Methane metabolism in Lacticaseibacillus saniviri JCM 17471 = DSM 24301
Subsystem of Lactobacillus saniviri JCM 17471 = DSM 24301 (Tjmoutinho/Lactobacillus), a genome-scale metabolic model of Lacticaseibacillus saniviri JCM 17471 = DSM 24301. It holds 4 reactions and 6 genes.
The model file names no subsystems; reactions are grouped by the subsystem or pathway that their identifiers have in BiGG, VMH, KEGG or MetaCyc, so a group may be only a fragment of its pathway.

1. D-arabino-hex-3-ulose-6-phosphate isomerase (rxn03644_c), EC 5.3.1.27
   D-arabino-6-Phospho-hex-3-ulose <=> D-fructose-6-phosphate  (cytosol)
   Genes: 1293598_._4_._peg_._2440

2. ATP:D-fructose-6-phosphate 1-phosphotransferase (rxn00545_c), EC 2.7.1.11
   ATP + D-fructose-6-phosphate <=> ADP + H+ + D-fructose-1,6-bisphosphate  (cytosol)
   Genes: 1293598_._4_._peg_._1492 or 1293598_._4_._peg_._1793

3. D-Fructose-1,6-bisphosphate 1-phosphohydrolase (rxn00549_c), EC 3.1.3.11
   H2O + D-fructose-1,6-bisphosphate => Phosphate + D-fructose-6-phosphate  (cytosol)
   Genes: 1293598_._4_._peg_._481 or 1293598_._4_._peg_._60

4. D-fructose-1,6-bisphosphate D-glyceraldehyde-3-phosphate-lyase (glycerone-phosphate-forming) (rxn00786_c), EC 4.1.2.13
   D-fructose-1,6-bisphosphate <=> Glycerone-phosphate + Glyceraldehyde3-phosphate  (cytosol)
   Genes: 1293598_._4_._peg_._2456